One subsystem of AGORA2 Escherichia coli NC101, a genome-scale metabolic model of Escherichia coli NC101, version 2.01: 34 reactions and 83 genes.

1. S-(2-Hydroxyacyl)glutathione hydrolase
   H2O + S-(2-Hydroxyacyl)glutathione <-> 2-Hydroxy carboxylate + Reduced glutathione  (cytosol)
   Genes: WP_001305312.1

2. Lactoylglutathione Lyase, EC 4.4.1.5
   Reduced glutathione + methylglyoxal -> (R)-S-lactoylglutathionate(1-)  (cytosol)
   Genes: WP_001237802.1 or ECNC101_RS16505

3. Hydroxyacylglutathione Hydrolase, EC 3.1.2.6
   H2O + (R)-S-lactoylglutathionate(1-) -> Reduced glutathione + H+ + D-lactate  (cytosol)
   Genes: (WP_001052743.1 or ECNC101_RS16570) or WP_001305312.1

4. D-Lactate dehydrogenase irreversible, EC 1.1.2.4, 1.1.2.5
   2 Ferricytochrome c + D-lactate -> 2 Ferrocytochrome C + 2 H+ + Pyruvate  (cytosol)
   Genes: WP_000097369.1 or ECNC101_RS15420 or ECNC101_RS09930

5. 2-aceto-2-hydroxybutanoate synthase, EC 2.2.1.6
   2-Oxobutanoate + H+ + Pyruvate -> (S)-2-Aceto-2-hydroxybutanoate + CO2  (cytosol)
   Genes: WP_000168476.1 or WP_000751618.1 or WP_001315617.1

6. D-Lactate Dehydrogenase, EC 1.1.1.28
   D-lactate + NAD+ <-> H+ + NADH + Pyruvate  (cytosol)
   Genes: (WP_000097369.1 or ECNC101_RS15420 or ECNC101_RS09930) or (WP_000097369.1 or ECNC101_RS09930 or ECNC101_RS15420)

7. pyruvate formate lyase, EC 2.3.1.54
   CoA + Pyruvate -> Acetyl-CoA + Formate  (cytosol)
   Genes: (ECNC101_RS20195 or ECNC101_RS01250 or ECNC101_RS14670 or ECNC101_RS19555) or (ECNC101_RS19560 or ECNC101_RS20190 or ECNC101_RS14675)

8. acetaldehyde dehydrogenase (acetylating), EC 1.2.1.10
   Acetaldehyde + CoA + NAD+ <-> Acetyl-CoA + H+ + NADH  (cytosol)
   Genes: ECNC101_RS11380 or ECNC101_RS14875

9. Acetyl-CoA:carbon-dioxide ligase (ADP-forming), EC 6.4.1.2
   Acetyl-CoA + Carboxybiotin-carboxyl-carrier protein -> Holocarboxylase (biotin covalent bound to Lys residue of apoC) + Malonyl-CoA  (cytosol)
   Genes: ECNC101_RS07685 and ECNC101_RS10825

10. Pyruvate-flavodoxin oxidoreductase (EC 1.2.7.-), EC 1.2.7.1
   Acetyl-CoA + CO2 + Reduced ferredoxin <-> CoA + Oxidized ferredoxin + H+ + Pyruvate  (cytosol)
   Genes: ECNC101_RS15405

11. pyruvate oxidase, EC 1.2.2.2
   H2O + Pyruvate + Ubiquinone-8 -> Acetate + CO2 + Ubiquinol-8  (cytosol)
   Genes: ECNC101_RS20015

12. acetate kinase, EC 2.7.2.1
   Acetate + ATP <-> Acetyl phosphate + ADP  (cytosol)
   Genes: (WP_000095707.1 or ECNC101_RS10725 or ECNC101_RS01255) or ECNC101_RS01255

13. acylphosphatase (2), EC 3.6.1.7
   Acetyl phosphate + H2O -> Acetate + H+ + phosphate  (cytosol)
   Genes: ECNC101_RS20490

14. Pyrophosphate:acetate phosphotransferase
   Acetate + Diphosphate -> Acetyl phosphate + phosphate  (cytosol)
   Genes: WP_000037984.1 or WP_000240545.1 or ECNC101_RS08160 or ECNC101_RS17440 or WP_000855373.1 or ECNC101_RS18290 or ECNC101_RS06125 or WP_000428628.1 or WP_000661659.1

15. phosphotransacetylase, EC 2.3.1.8
   Acetyl-CoA + phosphate <-> Acetyl phosphate + CoA  (cytosol)
   Genes: ECNC101_RS10730 or WP_000086709.1

16. pyruvate oxidase, EC 1.2.3.3
   H+ + O2 + phosphate + Pyruvate -> Acetyl phosphate + CO2 + Hydrogen peroxide  (cytosol)
   Genes: WP_000815373.1

17. Formate-hydrogen lyase, EC 1.2.1.2, 1.12.1.2
   Formate + H+ -> CO2 + Hydrogen  (cytosol)

18. D-lactate dehydrogenase, EC 1.1.2.4
   D-lactate + Ubiquinone-8 -> Pyruvate + Ubiquinol-8  (cytosol)
   Genes: ECNC101_RS15420 or ECNC101_RS09930 or WP_000097369.1

19. L-Citramalyl-CoA hydro-lyase
   (3S)-citramalyl-CoA(5-) <-> H2O + itaconyl-CoA(5-)  (cytosol)
   Genes: ECNC101_RS04120

20. aldehyde dehydrogenase (aminoacetaldehyde, nad[c]), EC 1.2.1.3
   Aminoacetaldehyde + H2O + NAD+ <-> Glycine + 2 H+ + NADH  (cytosol)
   Genes: WP_000115981.1 or WP_000183974.1 or WP_000153502.1 or WP_001065568.1 or WP_001075697.1

21. (R)-Acetoin racemase
   (R)-Acetoin <-> (S)-Acetoin  (cytosol)
   Genes: WP_000816280.1 or ECNC101_RS02540

22. (S)-alpha-hydroxyglutarate dehydrogenase
   NAD+ + (S)-2-Hydroxyglutarate <-> 2-Oxoglutarate + H+ + NADH  (cytosol)
   Genes: WP_001350145.1

23. 2-Oxogluterate synthase, EC 1.2.4.2, 1.8.1.4, 2.3.1.61
   CO2 + NADH + Succinyl-CoA -> 2-Oxoglutarate + CoA + NAD+  (cytosol)
   Genes: (WP_001350406.1 or ECNC101_RS19075 or ECNC101_RS04685) or ECNC101_RS04695 or (ECNC101_RS04690 or ECNC101_RS19080)

24. alcohol dehydrogenase (glycerol), EC 1.1.1.1
   D-Glyceraldehyde + H+ + NADH <-> Glycerol + NAD+  (cytosol)
   Genes: ECNC101_RS17450 or ECNC101_RS03600 or WP_000737378.1 or WP_000234751.1 or ECNC101_RS15770 or ECNC101_RS06190 or WP_000645216.1 or ECNC101_RS14875 or ECNC101_RS14295 or ECNC101_RS18895 or WP_001058819.1

25. Dihydroxyacetone phosphotransferase, EC 2.7.1.121
   glycerone + Phosphoenolpyruvate -> Dihydroxyacetone phosphate + Pyruvate  (cytosol)
   Genes: (ECNC101_RS14085 or ECNC101_RS06320) or (ECNC101_RS14085 or ECNC101_RS06320) or (ECNC101_RS06320 or ECNC101_RS14085) or (ECNC101_RS06325 or ECNC101_RS14090) or (ECNC101_RS14085 or ECNC101_RS06320) or (ECNC101_RS06330 or ECNC101_RS14095)

26. Methylglyoxal Synthase, EC 4.2.3.3
   Dihydroxyacetone phosphate -> methylglyoxal + phosphate  (cytosol)
   Genes: ECNC101_RS20465 or WP_001295939.1

27. Lactaldehyde Dehydrogenase, EC 1.2.1.22
   H2O + (S)-lactaldehyde + NAD+ -> 2 H+ + L-lactate + NADH  (cytosol)
   Genes: ECNC101_RS03590 or ECNC101_RS15470

28. S lactate acetaldehyde lyase formate forming
   L-lactate -> Acetaldehyde + Formate  (cytosol)
   Genes: ECNC101_RS06665

29. L-Lactate dehydrogenase, irreversible
   2 Ferricytochrome c + L-lactate -> 2 Ferrocytochrome C + 2 H+ + Pyruvate  (cytosol)
   Genes: ECNC101_RS03675

30. L-Lactate dehydrogenase (ubiquinone), EC 1.1.2.3
   L-lactate + Ubiquinone-8 -> Pyruvate + Ubiquinol-8  (cytosol)
   Genes: ECNC101_RS03675

31. L-Lactate dehydrogenase (menaquinone), EC 1.1.2.3
   L-lactate + Menaquinone 8 -> Menaquinol 8 + Pyruvate  (cytosol)
   Genes: ECNC101_RS03675

32. Lactaldehyde reductase (glycolaldehyde)
   glycolaldehyde + H+ + NADH <-> 1,2-Ethanediol + NAD+  (cytosol)
   Genes: ECNC101_RS21780 or WP_001350150.1

33. Malic Enzyme (NADP), EC 1.1.1.40
   L-malate + NADP+ -> CO2 + NADPH + Pyruvate  (cytosol)
   Genes: ECNC101_RS11420 or WP_000342654.1

34. phosphoenolpyruvate carboxylase, EC 4.1.1.31
   CO2 + H2O + Phosphoenolpyruvate -> H+ + Oxaloacetate + phosphate  (cytosol)
   Genes: ECNC101_RS14695 or WP_001005579.1

Genes: WP_001305312.1, ECNC101_RS04120, WP_000115981.1, WP_000183974.1, WP_000153502.1, WP_001065568.1, WP_001075697.1, ECNC101_RS11380, ECNC101_RS14875, ECNC101_RS07685, ECNC101_RS10825, WP_000168476.1, WP_000751618.1, WP_001315617.1, WP_000095707.1, ECNC101_RS10725, ECNC101_RS01255, WP_000816280.1, ECNC101_RS02540, ECNC101_RS20490, WP_001350145.1, WP_001350406.1, ECNC101_RS19075, ECNC101_RS04685, ECNC101_RS04695, ECNC101_RS04690, ECNC101_RS19080, ECNC101_RS17450, ECNC101_RS03600, WP_000737378.1, WP_000234751.1, ECNC101_RS15770, ECNC101_RS06190, WP_000645216.1, ECNC101_RS14295, ECNC101_RS18895, WP_001058819.1, ECNC101_RS14085, ECNC101_RS06320, ECNC101_RS06325, ECNC101_RS14090, ECNC101_RS06330, ECNC101_RS14095, WP_000097369.1, ECNC101_RS15420, ECNC101_RS09930, WP_001052743.1, ECNC101_RS16570, ECNC101_RS06665, ECNC101_RS03590, ECNC101_RS15470, ECNC101_RS21780, WP_001350150.1, WP_001237802.1, ECNC101_RS16505, ECNC101_RS03675, ECNC101_RS11420, WP_000342654.1, ECNC101_RS20465, WP_001295939.1, ECNC101_RS20195, ECNC101_RS01250, ECNC101_RS14670, ECNC101_RS19555, ECNC101_RS19560, ECNC101_RS20190, ECNC101_RS14675, ECNC101_RS15405, ECNC101_RS20015, ECNC101_RS14695, WP_001005579.1, WP_000037984.1, WP_000240545.1, ECNC101_RS08160, ECNC101_RS17440, WP_000855373.1, ECNC101_RS18290, ECNC101_RS06125, WP_000428628.1, WP_000661659.1, ECNC101_RS10730, WP_000086709.1, WP_000815373.1

Subsystem: Pyruvate metabolism